Pathway: Quorum sensing - Serratia fonticola DSM 4576
KEGG pathway sfw02024
Organism: Serratia fonticola DSM 4576 (Prokaryotes > Bacteria > Enterobacteria > Serratia)
The steps and any description are KEGG's general ones. This genome's genes are matched to them by orthology.
Class: Cellular Processes > Cellular community - prokaryotes

Quorum sensing (QS) is a regulatory system that allows bacteria to share information about cell density and adjust gene expression accordingly. All QS bacteria produce and release chemical signal molecules called autoinducers (AIs) that increase in concentration as a function of cell density. The most commonly studied AIs belong to one of the following three categories: acylated homoserine lactones, also referred to as AI-1, used by Gram-negative bacteria; peptide signals, used by Gram-positive bacteria; and AI-2, used by both Gram-negative and Gram-positive bacteria. QS can be divided into at least 4 steps: production of AIs by the bacterial cell; release of AIs, either actively or passively, into the surrounding environment; recognition of AIs by specific receptors; and leading to changes in gene regulation once they exceed a threshold concentration. The processes controlled by QS include virulence, competence, conjugation, antibiotic production, motility, sporulation, and biofilm formation.

[Interactions and regulation (reference wiring, genes placed by orthology)]
  WN53_02735 [qseC] activates WN53_02740 [qseB], WN53_15665 [kdpE] and WN53_00910 [glrR] by phosphorylation.
  WN53_00910 [glrR] indirectly represses expression of WN53_24605 [fusK] and WN53_24600 [fusR]/WN53_16370 [fusR].
  WN53_02740 [qseB] induces expression of WN53_24075 [flhD] and WN53_24070 [flhC].
  WN53_02740 [qseB] represses expression of WN53_24605 [fusK] and WN53_24600 [fusR]/WN53_16370 [fusR].
  WN53_00920 [glrK] activates WN53_00910 [glrR] by phosphorylation.
  WN53_13165 [luxS] is linked to R-THMF (relation type not given).
  R-THMF is linked to WN53_22835 [lsrR] (relation type not given).
  WN53_22835 [lsrR] represses expression of WN53_22840 [lsrA], WN53_22855 [lsrB], WN53_22845 [lsrC], WN53_22850 [lsrD], WN53_22860 [lsrF], WN53_22865 [lsrG], WN53_22830 [lsrK] and WN53_22835 [lsrR].
  WN53_24605 [fusK] activates WN53_24600 [fusR]/WN53_16370 [fusR] by phosphorylation.
  WN53_11230 [expI] is linked to WN53_08135 [expR]/WN53_11225 [expR] via N-(3-Oxohexanoyl)-L-homoserine lactone/N-(3-Oxooctanoyl)homoserine lactone.
  WN53_08135 [expR]/WN53_11225 [expR] induces expression of WN53_11230 [expI] and WN53_08135 [expR]/WN53_11225 [expR].
  WN53_08135 [expR]/WN53_11225 [expR] represses expression of WN53_08135 [expR]/WN53_11225 [expR] and rcsA.
  WN53_06050 [crp] induces expression of WN53_05425 [zur].

[Genes]
  WN53_13165: S-ribosylhomocysteinase [K07173; EC 4.4.1.21]
  hfq (WN53_10310): RNA-binding protein Hfq [K03666]
  WN53_22105: anthranilate synthase component I [K01657; EC 4.1.3.27]
  WN53_22110: anthranilate synthase subunit II [K01658; EC 4.1.3.27]
  WN53_03395: phenazine biosynthesis protein [K20260]
  WN53_03335: phospho-2-dehydro-3-deoxyheptonate aldolase [K01626; EC 2.5.1.54]
  WN53_13230: phospho-2-dehydro-3-deoxyheptonate aldolase [K01626; EC 2.5.1.54]
  WN53_20045: phospho-2-dehydro-3-deoxyheptonate aldolase [K01626; EC 2.5.1.54]
  WN53_15895: phospho-2-dehydro-3-deoxyheptonate aldolase [K01626; EC 2.5.1.54]
  WN53_03390: phenazine antibiotic biosynthesis protein [K20261; EC 3.3.2.15]
  WN53_03385: phenazine antibiotic biosynthesis protein [K13063; EC 2.6.1.86]
  WN53_03375: 2,3-dihydro-3-hydroxyanthranilate isomerase [K06998; EC 5.3.3.17]
  WN53_03370: phenazine biosynthesis protein [K20262; EC 1.10.3.16]
  WN53_02735: sensor protein QseC [K07645; EC 2.7.13.3]
  WN53_02740: transcriptional regulator [K07666]
  WN53_00920: histidine kinase [K07711; EC 2.7.13.3]
  WN53_00910: response regulator GlrR [K07715]
  WN53_24075: transcriptional regulator [K02403]
  WN53_24070: transcriptional regulator [K02402]
  WN53_15665: transcriptional regulator [K07667]
  WN53_24605: histidine kinase [K20263; EC 2.7.13.3]
  WN53_24600: transcriptional regulator [K20264]
  WN53_16370: hypothetical protein [K20264]
  WN53_24805: glutamate decarboxylase [K01580; EC 4.1.1.15]
  WN53_13795: glutamate decarboxylase [K01580; EC 4.1.1.15]
  WN53_13800: antiporter [K20265]
  WN53_24810: antiporter [K20265]
  WN53_22855: hypothetical protein [K10555]
  WN53_22845: ABC transporter permease [K10556]
  WN53_22850: hypothetical protein [K10557]
  WN53_22840: hypothetical protein [K10558]
  WN53_22830: autoinducer kinase [K11216; EC 2.7.1.189]
  WN53_22835: transcriptional regulator LsrR [K11531]
  WN53_22860: autoinducer 2 aldolase [K08321; EC 2.3.1.245]
  WN53_22865: hypothetical protein [K11530; EC 5.3.1.32]
  WN53_00885: spermidine/putrescine ABC transporter substrate-binding protein [K02055]
  WN53_00870: spermidine/putrescine ABC transporter permease [K02053]
  WN53_00875: spermidine/putrescine ABC transporter permease [K02054]
  WN53_00880: polyamine ABC transporter ATP-binding protein [K02052]
  WN53_09550: leucine ABC transporter substrate-binding protein [K01999]
  WN53_24730: amino acid ABC transporter substrate-binding protein [K01999]
  WN53_09555: branched-chain amino acid transporter permease subunit LivH [K01997]
  WN53_24725: branched-chain amino acid transporter permease subunit LivH [K01997]
  livM (WN53_09560): leucine/isoleucine/valine transporter permease subunit [K01998]
  WN53_24720: branched-chain amino acid ABC transporter permease [K01998]
  livG (WN53_09565): leucine/isoleucine/valine transporter ATP-binding subunit [K01995]
  WN53_24715: ABC transporter [K01995]
  livF (WN53_09570): leucine/isoleucine/valine transporter ATP-binding subunit [K01996]
  WN53_24710: ABC transporter ATP-binding protein [K01996]
  WN53_11230: acyl-homoserine-lactone synthase [K22956; EC 2.3.1.184]
  WN53_08135: LuxR family transcriptional regulator [K19734]
  WN53_11225: LuxR family transcriptional regulator [K19734]
  rcsA (WN53_24145): capsule biosynthesis protein CapA [K07781]
  WN53_00235: hypothetical protein [K20276]
  WN53_00240: hypothetical protein [K20276]
  WN53_00245: hypothetical protein [K20276]
  WN53_13095: hypothetical protein [K20276]
  WN53_05070: hypothetical protein [K01897; EC 6.2.1.3]
  WN53_11990: long-chain fatty acid--CoA ligase [K01897; EC 6.2.1.3]
  WN53_22535: long-chain fatty acid--CoA ligase [K01897; EC 6.2.1.3]
  WN53_04460: long-chain acyl-CoA synthetase [K01897; EC 6.2.1.3]
  WN53_06050: Crp/Fnr family transcriptional regulator [K10914]
  WN53_05425: zinc uptake transcriptional repressor [K09823]
  ribA (WN53_22050): GTP cyclohydrolase [K01497; EC 3.5.4.25]
  ribD (WN53_14185): 5-amino-6-(5-phosphoribosylamino)uracil reductase [K11752; EC 3.5.4.26, 1.1.1.193]
  WN53_21790: peptide ABC transporter substrate-binding protein [K15580]
  WN53_22230: peptide ABC transporter substrate-binding protein [K15580]
  WN53_22235: peptide ABC transporter substrate-binding protein [K15580]
  oppB (WN53_22225): oligopeptide transporter permease [K15581]
  WN53_22220: peptide ABC transporter permease [K15582]
  oppD (WN53_22215): oligopeptide transporter ATP-binding component [K15583]
  WN53_22210: peptide ABC transporter ATP-binding protein [K10823]
  WN53_10895: ABC transporter substrate-binding protein [K02035]
  WN53_24500: ABC transporter substrate-binding protein [K02035]
  WN53_10890: peptide ABC transporter permease [K02033]
  WN53_24495: peptide ABC transporter permease [K02033]
  WN53_10885: peptide ABC transporter permease [K02034]
  WN53_24490: ABC transporter permease [K02034]
  WN53_24485: ABC transporter ATP-binding protein [K02031, K02032]
  WN53_10880: peptide ABC transporter ATP-binding protein [K02031]
  WN53_10875: peptide ABC transporter ATP-binding protein [K02032]
  WN53_07985: membrane protein insertase [K03217]
  secE (WN53_09870): preprotein translocase subunit SecE [K03073]
  secG (WN53_10580): preprotein translocase subunit SecG [K03075]
  secY (WN53_05745): preprotein translocase subunit SecY [K03076]
  yajC (WN53_14135): preprotein translocase subunit YajC [K03210]
  secA (WN53_12105): preprotein translocase subunit SecA [K03070; EC 7.4.2.8]
  WN53_09515: cell division protein FtsY [K03110]
  WN53_07210: preprotein translocase subunit SecB [K03071]
  WN53_13180: signal recognition particle [K03106; EC 3.6.5.4]

[Compounds on the reference map, across all species]
Oxygen; Orthophosphate; Sulfate; Succinate semialdehyde; 4-Aminobutanoate; L-Noradrenaline; L-Adrenaline; L-Fucose; N-Butyryl-L-homoserine lactone; N-(3-Oxooctanoyl)homoserine lactone; N-Heptanoylhomoserine lactone; N-(3-Hydroxy-7-cis-tetradecenoyl)homoserine lactone; 2-Heptyl-3-hydroxy-quinolone; AI-2; 3',5'-Cyclic diGMP; CAI-1; N-Acyl-L-homoserine lactone; cis-11-Methyl-2-dodecenoic acid; 2-Heptyl-4(1H)-quinolone; N-(4-Coumaroyl)-L-homoserine lactone; (4S)-4-Hydroxy-5-phosphooxypentane-2,3-dione; N-(3-Hydroxybutanoyl)-L-homoserine lactone; N-Hexanoyl-L-homoserine lactone; N-(3-Oxohexanoyl)-L-homoserine lactone; N-Octanoyl-L-homoserine lactone; N-3-Hydroxyoctanoyl-L-homoserine lactone; N-3-Oxo-dodecanoyl-L-homoserine lactone; cis-2-Dodecenoic acid; AIP-1; CSP; CSP; Blp; SHP2; SHP3; cCF10; iCF10; cAD1; iAD1; ComX pheromone; PhrA pentapeptide; PhrC pentapeptide; PhrE pentapeptide; PhrF pentapeptide; PhrG pentapeptide; PhrH pentapeptide; PhrK pentapeptide; NprX peptide; PapR peptide; AIP-2; AIP-3; AIP-4; AgrD peptide; AgrD1 peptide; GBAP; R-THMF

[Related pathways]
  Phenazine biosynthesis; Flagellar assembly
